Tyrosine metabolism in Staphylococcus aureus PM1
Subsystem of AGORA2 Staphylococcus aureus PM1, a genome-scale metabolic model of Staphylococcus aureus PM1, version 2.01. It holds 3 reactions and 5 genes.

- NAD+ + Prephenate -> 3-(4-hydroxyphenyl)pyruvate + CO2 + NADH in the cytosol. prephenate dehydrogenase (EC 1.3.1.12), encoded by 1147034.3.1228_15.peg.
- 2-Oxoglutarate + L-tyrosine <-> 3-(4-hydroxyphenyl)pyruvate + L-glutamate in the cytosol. Tyrosine Transaminase (EC 2.6.1.1, 2.6.1.5, 2.6.1.57, 2.6.1.9), encoded by 1147034.3.1833_20.peg or 1147034.3.194_21.peg or 1147034.3.2096_17.peg.
- NADP+ + Prephenate -> 3-(4-hydroxyphenyl)pyruvate + CO2 + NADPH in the cytosol. PrephenateNADP+ oxidoreductase(decarboxylating) (EC 1.3.1.13), encoded by SAPM1_RS06520.